# Thiamine metabolism - Brachybacterium sp. P6-10-X1
KEGG pathway brx00730
Organism: Brachybacterium sp. P6-10-X1 (Prokaryotes > Bacteria > Actinomycetota > Brachybacterium)
Projected from a reference pathway through KEGG orthologs, so not all of it need apply to this organism.
Only part of this genome's gene assignments is listed here.
Class: Metabolism > Metabolism of cofactors and vitamins

Reactions:
[Enzyme]-cysteine + L-Cysteine => [Enzyme]-S-sulfanylcysteine. [Enzyme]-cysteine + L-Cysteine <=> [Enzyme]-S-sulfanylcysteine + L-Alanine (R07460, EC 2.8.1.7). Catalysed by cysteine desulfurase: BH708_05485, BH708_15305.
